Glycolysis / Gluconeogenesis in an organism or community that the file does not name
Subsystem of MPB_bin_000002 (msysbio/microbetag), a genome-scale metabolic model of an organism or community that the file does not name. It holds 20 reactions and 17 genes.
The model file names no subsystems; reactions are grouped by the subsystem or pathway that their identifiers have in BiGG, VMH, KEGG or MetaCyc, so a group may be only a fragment of its pathway.

reaction | equation | compartment | EC | gene rule | PMID
ENO: Enolase | D-Glycerate 2-phosphate <-> H2O + Phosphoenolpyruvate | cytosol | 4.2.1.11 | MPB_bin_000002_contig_000001_1829 | -
PYK: Pyruvate kinase | ADP + H+ + Phosphoenolpyruvate -> ATP + Pyruvate | cytosol | 2.7.1.40 | MPB_bin_000002_contig_000001_1759 | -
LDH_L: L-lactate dehydrogenase | L-Lactate + NAD+ <-> H+ + NADH + Pyruvate | cytosol | 1.1.1.27 | MPB_bin_000002_contig_000001_174 | -
G1PP: Glucose-1-phosphatase | D-Glucose 1-phosphate + H2O -> D-Glucose + Phosphate | cytosol | 3.1.3.10 | MPB_bin_000002_contig_000001_1412 | -
GalMr_2 | Alpha D-glucose <-> D-Glucose | cytosol | - | - | -
HEX1: Hexokinase (D-glucose:ATP) | ATP + D-Glucose -> ADP + D-Glucose 6-phosphate + H+ | cytosol | 2.7.1.1, 2.7.1.2 | MPB_bin_000002_contig_000001_1080 | -
G6PP: Glucose-6-phosphate phosphatase | D-Glucose 6-phosphate + H2O -> D-Glucose + Phosphate | cytosol | 3.1.3.58, 3.1.3.9 | MPB_bin_000002_contig_000001_1367 | -
PGI: Glucose-6-phosphate isomerase | D-Glucose 6-phosphate <-> D-Fructose 6-phosphate | cytosol | 5.3.1.9 | MPB_bin_000002_contig_000001_1761 | -
G6PI3: Glucose 6 phosphate isomerase | Beta D glucose 6 phosphate <-> D-Fructose 6-phosphate | cytosol | 5.3.1.9 | MPB_bin_000002_contig_000001_1761 | -
PFK: Phosphofructokinase | ATP + D-Fructose 6-phosphate -> ADP + D-Fructose 1,6-bisphosphate + H+ | cytosol | 2.7.1.11 | MPB_bin_000002_contig_000001_1716 | -
FBA: Fructose-bisphosphate aldolase | D-Fructose 1,6-bisphosphate <-> Dihydroxyacetone phosphate + Glyceraldehyde 3-phosphate | cytosol | 4.1.2.13 | MPB_bin_000002_contig_000001_1556 | -
TPI: Triose-phosphate isomerase | Dihydroxyacetone phosphate <-> Glyceraldehyde 3-phosphate | cytosol | 5.3.1.1 | MPB_bin_000002_contig_000001_1854 or MPB_bin_000002_contig_000001_1857 | -
GAPD: Glyceraldehyde-3-phosphate dehydrogenase | Glyceraldehyde 3-phosphate + NAD+ + Phosphate <-> 3-Phospho-D-glyceroyl phosphate + H+ + NADH | cytosol | 1.2.1.12, 1.2.1.59 | MPB_bin_000002_contig_000001_1861 | -
PGK: Phosphoglycerate kinase | 3-Phospho-D-glycerate + ATP <-> 3-Phospho-D-glyceroyl phosphate + ADP | cytosol | 2.7.2.3 | MPB_bin_000002_contig_000001_1857 | -
GD3P2 | Glyceraldehyde 3-phosphate + H2O + NADP+ -> 3-Phospho-D-glycerate + 2 H+ + NADPH | cytosol | - | MPB_bin_000002_contig_000001_1711 | -
PGM: Phosphoglycerate mutase | D-Glycerate 2-phosphate <-> 3-Phospho-D-glycerate | cytosol | 5.4.2.1, 5.4.2.11, 5.4.2.12 | MPB_bin_000002_contig_000001_1550 or MPB_bin_000002_contig_000001_1853 or MPB_bin_000002_contig_000001_843 | -
FBP: Fructose-bisphosphatase | D-Fructose 1,6-bisphosphate + H2O -> D-Fructose 6-phosphate + Phosphate | cytosol | 3.1.3.11 | MPB_bin_000002_contig_000001_1412 | -
PGI1c: Glucose-6-phosphateisomerase,glycosome | Alpha-D-glucose 6 phosphate <-> D-Fructose 6-phosphate | cytosol | - | MPB_bin_000002_contig_000001_1761 | -
GLUKA_1: Glucokinase/hexokinase (glc-A) | ATP + Alpha D-glucose -> ADP + Alpha-D-glucose 6 phosphate + H+ | cytosol | - | MPB_bin_000002_contig_000001_1080 | -
PGCM: Phosphoglucomutase | D-Glucose 1-phosphate <-> Alpha-D-glucose 6 phosphate | cytosol | 5.4.2.2, 5.4.2.5 | MPB_bin_000002_contig_000001_589 | -